One subsystem of 698950.3 (emmamglass/bacterialvaginosis_interactions), a genome-scale metabolic model of Gardnerella vaginalis 284V: 4 reactions and 2 genes.
The model file names no subsystems; reactions are grouped by the subsystem or pathway that their identifiers have in BiGG, VMH, KEGG or MetaCyc, so a group may be only a fragment of its pathway.
The model names genes by KEGG entries, such as gvg:HMPREF0421_20841. These are probably homologs, not this organism's own genes.

reaction | equation | compartment | EC | gene rule | PMID
2-phenyl-1,3-propanediol monocarbamate:NAD+ oxidoreductase | 2-Phenyl-1,3-propanediol monocarbamate + NAD <=> 3-Carbamoyl-2-phenylpropionaldehyde + NADH + H+ | cytosol | 1.1.1.1 | gvg:HMPREF0421_20841 | -
4-hydroxy-5-phenyltetrahydro-1,3-oxazin-2-one:NAD+ oxidoreductase | 4-Hydroxy-5-phenyltetrahydro-1,3-oxazin-2-one + NAD => 5-Phenyl-1,3-oxazinane-2,4-dione + NADH + H+ | cytosol | 1.1.1.1 | gvg:HMPREF0421_20841 | -
alcophosphamide:NAD+ oxidoreductase | Aldophosphamide + NADH + H+ <=> Alcophosphamide + NAD | cytosol | 1.1.1.1 | gvg:HMPREF0421_20841 | -
4-Glutathionyl Cyclophosphamide Hydrolase | GSH + Aldophosphamide <=> 4-Glutathionyl cyclophosphamide + H2O | cytosol | 2.5.1.18 | abs:AZOBR_p1130155 | -

Genes: gvg:HMPREF0421_20841, abs:AZOBR_p1130155

Subsystem: Drug metabolism - cytochrome P450